Cardiolipin Biosynthesis CL(18:2(9Z,12Z)/16:1(9Z)/22:5(7Z,10Z,13Z,16Z,19Z)/20:3(11Z,14Z,17Z)) (SMP0657087)

Organism: Rattus norvegicus
Category: Metabolite Pathway / Metabolic

Description:
Cardiolipin (CL) is an important component of the inner mitochondrial membrane where it constitutes about 20% of the total lipid composition. It is essential for the optimal function of numerous enzymes that are involved in mitochondrial energy metabolism (Wikipedia). Cardiolipin biosynthesis occurs mainly in the mitochondria, but there also exists an alternative synthesis route for CDP-diacylglycerol that takes place in the endoplasmic reticulum. This second route may supplement this pathway. All membrane-localized enzymes are coloured dark green in the image. First, dihydroxyacetone phosphate (or glycerone phosphate) from glycolysis is used by the cytosolic enzyme glycerol-3-phosphate dehydrogenase [NAD(+)] to synthesize sn-glycerol 3-phosphate. Second, the mitochondrial outer membrane enzyme glycerol-3-phosphate acyltransferase esterifies an acyl-group to the sn-1 position of sn-glycerol 3-phosphate to form 1-acyl-sn-glycerol 3-phosphate (lysophosphatidic acid or LPA). Third, the enzyme 1-acyl-sn-glycerol-3-phosphate acyltransferase converts LPA into phosphatidic acid (PA or 1,2-diacyl-sn-glycerol 3-phosphate) by esterifying an acyl-group to the sn-2 position of the glycerol backbone. PA is then transferred to the inner mitochondrial membrane to continue cardiolipin synthesis. Fourth, magnesium-dependent phosphatidate cytidylyltransferase catalyzes the conversion of PA into CDP-diacylglycerol. Fifth, CDP-diacylglycerol--glycerol-3-phosphate 3-phosphatidyltransferase synthesizes phosphatidylglycerophosphate (PGP). Sixth, phosphatidylglycerophosphatase and protein-tyrosine phosphatase dephosphorylates PGP to form phosphatidylglycerol (PG). Last, cardiolipin synthase catalyzes the synthesis of cardiolipin by transferring a phosphatidyl group from a second CDP-diacylglycerol to PG. It requires a divalent metal cation cofactor.

References:
PMID 15057822, PMID 22673903, PMID 15489334, PMID 15632090